Peptide metabolism in Acinetobacter baumannii OIFC111
Subsystem of AGORA2 Acinetobacter baumannii OIFC111, a genome-scale metabolic model of Acinetobacter baumannii OIFC111, version 2.01. It holds 18 reactions and 6 genes.

1. Hydrolysis of L-alanyl-L-aspartate (ALAASP1c), EC 3.4.11.23
   L-alanyl-L-aspartate + H2O ⇌ L-alanine + L-aspartate  (cytosol)
   Genes: (ACIN5111_RS05700 or ACIN5111_RS10750) or ACIN5111_RS22735 or (ACIN5111_RS18900 or ACIN5111_RS10595) or ACIN5111_RS05220

2. Hydrolysis of L-alanyl-L-glutamine (ALAGLN1c), EC 3.4.11.23
   L-alanyl-L-glutamine + H2O ⇌ L-alanine + L-glutamine  (cytosol)
   Genes: (ACIN5111_RS05700 or ACIN5111_RS10750) or ACIN5111_RS22735 or (ACIN5111_RS18900 or ACIN5111_RS10595) or ACIN5111_RS05220

3. Hydrolysis of L-alanyl-L-glutamate (ALAGLU1c), EC 3.4.11.23
   L-alanyl-L-glutamate + H2O ⇌ L-alanine + L-glutamate  (cytosol)
   Genes: (ACIN5111_RS05700 or ACIN5111_RS10750) or ACIN5111_RS22735 or (ACIN5111_RS18900 or ACIN5111_RS10595) or ACIN5111_RS05220

4. Hydrolysis of L-alanylglycine (ALAGLY1c), EC 3.4.11.23
   L-alanylglycine + H2O ⇌ L-alanine + Glycine  (cytosol)
   Genes: (ACIN5111_RS10750 or ACIN5111_RS05700) or ACIN5111_RS22735 or (ACIN5111_RS10595 or ACIN5111_RS18900) or ACIN5111_RS05220

5. Hydrolysis of L-alanyl-L-histidine (ALAHIS1c), EC 3.4.11.23
   L-alanyl-L-histidine + H2O ⇌ L-alanine + L-histidine  (cytosol)
   Genes: (ACIN5111_RS10750 or ACIN5111_RS05700) or ACIN5111_RS22735 or (ACIN5111_RS18900 or ACIN5111_RS10595) or ACIN5111_RS05220

6. Hydrolysis of L-alanyl-L-leucine (ALALEU1c), EC 3.4.11.23
   L-alanyl-L-leucine + H2O ⇌ L-alanine + L-leucine  (cytosol)
   Genes: (ACIN5111_RS05700 or ACIN5111_RS10750) or ACIN5111_RS22735 or (ACIN5111_RS18900 or ACIN5111_RS10595) or ACIN5111_RS05220

7. Hydrolysis of L-alanyl-L-threonine (ALATHR1c), EC 3.4.11.23
   L-alanyl-L-threonine + H2O ⇌ L-alanine + L-threonine  (cytosol)
   Genes: (ACIN5111_RS10750 or ACIN5111_RS05700) or ACIN5111_RS22735 or (ACIN5111_RS18900 or ACIN5111_RS10595) or ACIN5111_RS05220

8. Hydrolysis of L-methionyl-L-alanine (METALA1c), EC 3.4.11.23
   H2O + L-methionyl-L-alanine ⇌ L-alanine + L-methionine  (cytosol)
   Genes: (ACIN5111_RS05700 or ACIN5111_RS10750) or ACIN5111_RS22735 or (ACIN5111_RS18900 or ACIN5111_RS10595) or ACIN5111_RS05220

9. Hydrolysis of Glycyl-L-methionine (GLYMET1c), EC 3.4.11.23
   Glycyl-L-methionine + H2O ⇌ Glycine + L-methionine  (cytosol)
   Genes: (ACIN5111_RS05700 or ACIN5111_RS10750) or ACIN5111_RS22735 or (ACIN5111_RS10595 or ACIN5111_RS18900) or ACIN5111_RS05220

10. Hydrolysis of Glycyl-L-asparagine (GLYASN1c), EC 3.4.11.23
   Glycyl-L-asparagine + H2O ⇌ L-asparagine + Glycine  (cytosol)
   Genes: (ACIN5111_RS10750 or ACIN5111_RS05700) or ACIN5111_RS22735 or (ACIN5111_RS10595 or ACIN5111_RS18900) or ACIN5111_RS05220

11. Hydrolysis of Glycyl-L-aspartate (GLYASP1c), EC 3.4.11.23
   Glycyl-L-aspartate + H2O ⇌ L-aspartate + Glycine  (cytosol)
   Genes: (ACIN5111_RS05700 or ACIN5111_RS10750) or ACIN5111_RS22735 or (ACIN5111_RS18900 or ACIN5111_RS10595) or ACIN5111_RS05220

12. Hydrolysis of Glycyl-L-glutamine (GLYGLN1c), EC 3.4.11.23
   Glycyl-L-glutamine + H2O ⇌ L-glutamine + Glycine  (cytosol)
   Genes: (ACIN5111_RS05700 or ACIN5111_RS10750) or ACIN5111_RS22735 or (ACIN5111_RS10595 or ACIN5111_RS18900) or ACIN5111_RS05220

13. Hydrolysis of Glycyl-L-glutamate (GLYGLU1c), EC 3.4.11.23
   Glycyl-L-glutamate + H2O ⇌ L-glutamate + Glycine  (cytosol)
   Genes: (ACIN5111_RS05700 or ACIN5111_RS10750) or ACIN5111_RS22735 or (ACIN5111_RS18900 or ACIN5111_RS10595) or ACIN5111_RS05220

14. Hydrolysis of Glycylleucine (GLYLEUHYDROc), EC 3.4.11.2
   Glycylleucine + H2O ⇌ Glycine + L-leucine  (cytosol)
   Genes: (ACIN5111_RS05700 or ACIN5111_RS10750) or ACIN5111_RS22735 or (ACIN5111_RS18900 or ACIN5111_RS10595) or ACIN5111_RS05220

15. Hydrolysis of Glycylphenylalanine (GLYPHEHYc), EC 3.4.11.2
   Glycylphenylalanine + H2O ⇌ Glycine + L-phenylalanine  (cytosol)
   Genes: (ACIN5111_RS10750 or ACIN5111_RS05700) or ACIN5111_RS22735 or (ACIN5111_RS18900 or ACIN5111_RS10595) or ACIN5111_RS05220

16. Hydrolysis of Prolylglycine (GLYPROPRO1c), EC 3.4.13.18
   Glycylproline + H2O ⇌ Glycine + L-proline  (cytosol)
   Genes: (ACIN5111_RS10750 or ACIN5111_RS05700) or ACIN5111_RS22735 or (ACIN5111_RS18900 or ACIN5111_RS10595) or ACIN5111_RS05220

17. Hydrolysis of Glycyl-L-tyrosine (GLYTYR1c), EC 3.4.11.23
   Glycyl-L-tyrosine + H2O ⇌ Glycine + L-tyrosine  (cytosol)
   Genes: (ACIN5111_RS10750 or ACIN5111_RS05700) or ACIN5111_RS22735 or (ACIN5111_RS10595 or ACIN5111_RS18900) or ACIN5111_RS05220

18. Gly-Cys aminopeptidase (AMPTASEGC)
   Gly-Cys + H2O → L-cysteine + Glycine  (cytosol)
   Genes: (ACIN5111_RS10750 or ACIN5111_RS05700) or ACIN5111_RS22735 or (ACIN5111_RS10595 or ACIN5111_RS18900) or ACIN5111_RS05220

Genes: ACIN5111_RS05700, ACIN5111_RS10750, ACIN5111_RS22735, ACIN5111_RS18900, ACIN5111_RS10595, ACIN5111_RS05220